Clostridium_innocuum_HFG2 (aitorres2/Analysis-of-Metabolic-Interactions-in-a-Synthetic-Consortium-Including-Butyrogenic-Gut-Microbes): L-tryptophan degradation IV (via indole-3-lactate)
Organism: [Clostridium] innocuum
9 reactions and 2 genes.

- 2-Oxoglutarate + L-Tryptophan <-> L-Glutamate + Indolepyruvate in the cytosol. L-Tryptophan:2-oxoglutarate aminotransferase (EC 2.6.1.1, 2.6.1.57, 2.6.1.27), encoded by contig_19_103445_104590.
- 2-Oxoglutarate + 5-Hydroxy-L-tryptophan <-> L-Glutamate + 5-Hydroxyindolepyruvate in the cytosol. 5-Hydroxy-L-tryptophan:2-oxoglutarate aminotransferase (EC 2.6.1.1, 2.6.1.57, 2.6.1.27), encoded by contig_19_103445_104590.
- NAD + Indolelactate <-> H+ + NADH + Indolepyruvate in the cytosol. Indolelactate:NAD+ oxidoreductase (EC 1.1.1.110, 1.1.1.222), encoded by contig_58_149096_150010.
- NAD + PLCT <-> H+ + NADH + Phenylpyruvate in the cytosol. Phenyllactate:NAD+ oxidoreductase (EC 1.1.1.110, 1.1.1.222), encoded by contig_58_149096_150010.
- NADP + PLCT <-> H+ + NADPH + Phenylpyruvate in the cytosol. Phenyllactate:NADP+ oxidoreductase (EC 1.1.1.110, 1.1.1.222), encoded by contig_58_149096_150010.
- NAD + HPL <-> H+ + NADH + p-hydroxyphenylpyruvate in the cytosol. 4-hydroxyphenyllactate:NAD+ oxidoreductase (EC 1.1.1.110, 1.1.1.222), encoded by contig_58_149096_150010.
- NAD + (R)-3-(4-Hydroxyphenyl)lactate <-> H+ + NADH + p-hydroxyphenylpyruvate in the cytosol. (R)-3-(4-hydroxyphenyl)lactate:NAD+ 2-oxidoreductase (EC 1.1.1.110, 1.1.1.222), encoded by contig_58_149096_150010.
- NADP + HPL <-> H+ + NADPH + p-hydroxyphenylpyruvate in the cytosol. 4-Hydroxyphenyllactate:NADP+ oxidoreductase (EC 1.1.1.110, 1.1.1.222), encoded by contig_58_149096_150010.
- NADP + (R)-3-(4-Hydroxyphenyl)lactate <-> H+ + NADPH + p-hydroxyphenylpyruvate in the cytosol. (R)-3-(4-hydroxyphenyl)lactate:NADP+ 2-oxidoreductase (EC 1.1.1.110, 1.1.1.222), encoded by contig_58_149096_150010.